Reactions with no subsystem in an organism or community that the file does not name
Subsystem of C3R17 (sirno/niche_expansion_data), a genome-scale metabolic model of an organism or community that the file does not name. It holds 26 reactions and 22 genes.

reaction | equation | compartment | EC | gene rule | PMID
Alcohol dehydrogenase (propanol) | NAD+ + 1-Propanol ⇌ H+ + NADH + Propanal | cytosol | 1.1.1.202 | SEED_fig_6666666_289152_peg_2976 | -
Arsenate reductase (thioredoxin) | Arsenate + Reduced thioredoxin → Arsenite + H2O + Oxidized thioredoxin | cytosol | 1.20.4.4 | SEED_fig_6666666_289152_peg_4110 | -
4 carboxymuconolactone decarboxylase | 4-Carboxymuconolactone → CO2 + H+ + 5-Oxo-4,5-dihydrofuran-2-acetate | cytosol | 4.1.1.44 | SEED_fig_6666666_289152_peg_3060 | -
CYSS2 | O-Acetyl-L-serine + Thiosulfate → Acetate + S-Sulfo-L-cysteine | cytosol | 2.5.1.47 | SEED_fig_6666666_289152_peg_2492 | -
SCYSSL | 2 Reduced glutathione + S-Sulfo-L-cysteine ⇌ L-Cysteine + Oxidized glutathione + H+ + Sulfite | cytosol | - | - | -
Cysteine lyase (nadph) | L-Cysteine + H+ + NADPH → L-Alanine + Hydrogen sulfide + NADP+ | cytosol | - | SEED_fig_6666666_289152_peg_693 | -
Biomass reaction | 0.000215957 10-Formyltetrahydrofolate + 0.497466 L-Alanine + 0.000215957 S-Adenosyl-L-methionine + 0.286451 L-Arginine + 0.233442 L-Asparagine + 0.233442 L-Aspartate + 52.4155 ATP + 0.00504062 Calcium + 0.00504062 Chloride + 0.000557809 CoA + 9.68419e-05 Co2+ + 0.129292 CTP + 0.000686609 Cu2+ + 0.0886878 L-Cysteine + 0.0253397 DATP + 0.0261638 DCTP + 0.0261638 DGTP + 0.0253397 DTTP + 0.000215957 FAD + 0.00650293 Fe2+ + 0.00756142 Fe3+ + 0.254849 L-Glutamine + 0.254849 L-Glutamate + 0.59329 Glycine + 0.208303 GTP + 47.0666 H2O + 0.0917461 L-Histidine + 0.281354 L-Isoleucine + 0.189029 Potassium + 0.436303 L-Leucine + 0.332324 L-Lysine + 0.148832 L-Methionine + 0.00840103 Magnesium + 0.000215957 5,10-Methylenetetrahydrofolate + 0.000669178 Mn2+ + 9.68419e-05 Menaquinol 8 + 0.00177318 NAD+ + 0.000432883 NADP+ + 0.179414 L-Phenylalanine + 0.214074 L-Proline + 0.000215957 Pyridoxal 5'-phosphate + 0.000215957 Riboflavin + 0.208977 L-Serine + 0.004201 Sulfate + 0.000215957 5,6,7,8-Tetrahydrofolate + 0.000215957 Thiamine diphosphate + 0.245675 L-Threonine + 0.0550478 L-Tryptophan + 0.133541 L-Tyrosine + 0.0968419 Undecaprenyl-diphospho-N-acetylmuramoyl-(N-acetylglucosamine)-L-ala-D-glu-meso-2,6-diaminopimeloyl-D-ala-D-ala + 0.139553 UTP + 0.409798 L-Valine + 0.000330231 Zinc → 52.2462 ADP + 52.2462 H+ + 52.242 Phosphate + 0.749462 Diphosphate | cytosol | - | - | -
Cysteine transaminase irreversible | L-Glutamate + Mercaptopyruvate → 2-Oxoglutarate + L-Cysteine | cytosol | 2.6.1.3 | SEED_fig_6666666_289152_peg_3546 or SEED_fig_6666666_289152_peg_880 | -
Flavodoxin reductase (NADPH) | H+ + NADPH + Flavodoxin (oxidized) - obsolete → NADP+ + Flavodoxin (reduced) - obsolete | cytosol | 1.19.1.1, 1.19.1. | SEED_fig_6666666_289152_peg_3832 | -
Glutaredoxin reductase | Glutaredoxin (oxidized) + 2 Reduced glutathione → Glutaredoxin (reduced) + Oxidized glutathione | cytosol | 1.8.4.2 | - | -
3 hydroxyacyl CoA dehydrogenase  acetoacetyl CoA | Acetoacetyl-CoA + H+ + NADH ⇌ NAD+ + S 3 Hydroxybutyryl CoA | cytosol | - | SEED_fig_6666666_289152_peg_2053 or SEED_fig_6666666_289152_peg_2192 | -
Hydroxymethylglutaryl CoA synthase (ir) | Acetoacetyl-CoA + Acetyl-CoA + H2O → CoA + H+ + Hydroxymethylglutaryl CoA C27H39N7O20P3S | cytosol | 2.3.3.10 | - | -
Hydroxymethylglutaryl CoA reductase (ir) | 2 H+ + 2 NADPH + Hydroxymethylglutaryl CoA C27H39N7O20P3S → CoA + 2 NADP+ + R Mevalonate | cytosol | 1.1.1.34 | SEED_fig_6666666_289152_peg_1727 | -
IMP cyclohydrolase | 5-Formamido-1-(5-phospho-D-ribosyl)imidazole-4-carboxamide → H2O + IMP | cytosol | 3.5.4.10 | SEED_fig_6666666_289152_peg_1747 | -
Acetohydroxy acid isomeroreductase | (S)-2-Acetolactate + H+ + NADPH → (R)-2,3-Dihydroxy-3-methylbutanoate + NADP+ | cytosol | 1.1.1.86 | SEED_fig_6666666_289152_peg_2351 | -
Phosphoglucosamine mutase | D-Glucosamine 6-phosphate → D-Glucosamine 1-phosphate | cytosol | 5.4.2.10 | - | -
Phosphoglycerate kinase | 3-Phospho-D-glyceroyl phosphate + ADP ⇌ 3-Phospho-D-glycerate + ATP | cytosol | - | SEED_fig_6666666_289152_peg_1229 | -
Phosphoglycerate mutase | 3-Phospho-D-glycerate ⇌ D-Glycerate 2-phosphate | cytosol | 5.4.2.12 | SEED_fig_6666666_289152_peg_3592 | -
PPGKr | D-Glucose 6-phosphate + H2O → D-Glucose + Phosphate | cytosol | 3.1.3.9 | SEED_fig_6666666_289152_peg_27 | -
Xylose isomerase | D-Fructose → D-Glucose | cytosol | 5.3.1.5 | SEED_fig_6666666_289152_peg_1969 | -
L-alanine dehydrogenase | H+ + NADH + Ammonium + Pyruvate → L-Alanine + H2O + NAD+ | cytosol | 1.4.1.1 | SEED_fig_6666666_289152_peg_3797 | -
Oxygen Independent coproporphyrinogen-III oxidase | 2 S-Adenosyl-L-methionine + Coproporphyrinogen III + 2 NADPH + 2 Ferredoxin (oxidized form 4:2) → 2 CO2 + 2 5'-Deoxyadenosine + 2 H+ + 2 L-Methionine + 2 NADP+ + Protoporphyrinogen IX + 2 Ferredoxin (reduced form 4:2) | cytosol | - | SEED_fig_6666666_289152_peg_1760 | -
Nitrogenase | 16 ATP + 16 H2O + 4 Ferredoxin (reduced form 4:2) + Nitrogen → 16 ADP + 6 H+ + H2 + 2 Ammonium + 16 Phosphate + 4 Ferredoxin (oxidized form 4:2) | cytosol | - | SEED_fig_6666666_289152_peg_3360 | -
Cystathionine g lyase | H2O + L Cystathionine → 2-Oxobutanoate + L-Cysteine + Ammonium | cytosol | - | SEED_fig_6666666_289152_peg_1468 | -
Cystathionine b lyase | H2O + L Cystathionine → L-Homocysteine + Ammonium + Pyruvate | cytosol | - | SEED_fig_6666666_289152_peg_2906 | -
Cystathionine b synthase | L-Homocysteine + L-Serine → H2O + L Cystathionine | cytosol | - | - | -